Pathway: Biosynthesis of secondary metabolites - Pseudomonas putida HB3267 (part 2 of 3)
KEGG pathway ppuh01110
Organism: Pseudomonas putida HB3267 (Prokaryotes > Bacteria > other Gammaproteobacteria > Pseudomonas)
The steps and any description are KEGG's general ones. This genome's genes are matched to them by orthology.

Trehalose biosynthesis, D-glucose-1P => trehalose (module M00565, partly present):
2. ADP-glucose <=> Amylose. ADP-glucose + Amylose <=> ADP + Amylose (R02421, EC 2.4.1.21). Catalysed by starch synthase: glgA (B479_17175).
3. Amylose <=> Starch (R02110, EC 2.4.1.18). Catalysed by 1,4-alpha-glucan branching enzyme: B479_17215.
4. Starch <=> Maltodextrin. Starch + n H2O <=> (n+1) Maltodextrin (R11261, EC 3.2.1.68). Catalysed by isoamylase: B479_17200.
5. Maltodextrin <=> 1-alpha-D-[(1->4)-alpha-D-Glucosyl](n-1)-alpha-D-glucopyranoside (R01824, EC 5.4.99.15). Catalysed by (1->4)-alpha-D-glucan 1-alpha-D-glucosylmutase: B479_17190.
6. 1-alpha-D-[(1->4)-alpha-D-Glucosyl](n-1)-alpha-D-glucopyranoside <=> alpha,alpha-Trehalose. 1-alpha-D-[(1->4)-alpha-D-Glucosyl](n-1)-alpha-D-glucopyranoside + H2O <=> alpha,alpha-Trehalose + Maltodextrin (R11256, EC 3.2.1.141). Catalysed by maltooligosyltrehalose trehalohydrolase: B479_17180.

Ornithine-ammonia cycle (module M00978, partly present):
1. Ammonia <=> L-Glutamine. ATP + L-Glutamate + Ammonia <=> ADP + Orthophosphate + L-Glutamine (R00253, EC 6.3.1.2). Catalysed by glutamine synthetase: B479_11380, B479_13545, B479_15670, B479_19335, B479_24710, B479_25445, B479_25455, B479_26230.
2. L-Glutamine <=> Carbamoyl phosphate. 2 ATP + L-Glutamine + HCO3- + H2O <=> 2 ADP + Orthophosphate + L-Glutamate + Carbamoyl phosphate (R00575, EC 6.3.5.5). Catalysed by carbamoyl-phosphate synthase large subunit: carB (B479_22960); carbamoyl-phosphate synthase small subunit: B479_22965.
3. Carbamoyl phosphate <=> L-Citrulline. Carbamoyl phosphate + L-Ornithine <=> Orthophosphate + L-Citrulline (R01398, EC 2.1.3.3). Catalysed by ornithine carbamoyltransferase: B479_05280, B479_20935.
4. L-Citrulline <=> N-(L-Arginino)succinate. ATP + L-Citrulline + L-Aspartate <=> AMP + Diphosphate + N-(L-Arginino)succinate (R01954, EC 6.3.4.5). Catalysed by argininosuccinate synthase: B479_20885.
5. N-(L-Arginino)succinate <=> L-Arginine. N-(L-Arginino)succinate <=> Fumarate + L-Arginine (R01086, EC 4.3.2.1). Catalysed by argininosuccinate lyase: B479_01300.
6. L-Arginine <=> CO2 + Ammonia. Reaction R13308. No gene is listed for this step.

Pantothenate biosynthesis, valine/L-aspartate => pantothenate (module M00119, partly present):
1. L-Valine <=> 3-Methyl-2-oxobutanoic acid. Reaction R01214 (B479_12445), as in step 5 of module M00019.
2. 3-Methyl-2-oxobutanoic acid <=> 2-Dehydropantoate. 5,10-Methylenetetrahydrofolate + 3-Methyl-2-oxobutanoic acid + H2O <=> Tetrahydrofolate + 2-Dehydropantoate (R01226, EC 2.1.2.11). Catalysed by 3-methyl-2-oxobutanoate hydroxymethyltransferase: panB (B479_22835).
3. 2-Dehydropantoate <=> (R)-Pantoate. (R)-Pantoate + NADP+ <=> 2-Dehydropantoate + NADPH + H+ (R02472, EC 1.1.1.169). Catalysed by 2-dehydropantoate 2-reductase: B479_09440, B479_11840, B479_21840.
4. New starting compound: L-Aspartate <=> beta-Alanine. Reaction R00489. No gene is listed for this step.
5. (R)-Pantoate + beta-Alanine <=> Pantothenate. ATP + (R)-Pantoate + beta-Alanine <=> AMP + Diphosphate + Pantothenate (R02473, EC 6.3.2.1). Catalysed by pantoate--beta-alanine ligase: panC (B479_22840).

C10-C20 isoprenoid biosynthesis, bacteria (module M00364, partly present):
1. Dimethylallyl diphosphate + Isopentenyl diphosphate <=> Geranyl diphosphate. Dimethylallyl diphosphate + Isopentenyl diphosphate <=> Diphosphate + Geranyl diphosphate (R01658, EC 2.5.1.1). Catalysed by geranylgeranyl diphosphate synthase, type II: B479_03120.
2. Geranyl diphosphate + Isopentenyl diphosphate <=> trans,trans-Farnesyl diphosphate. Geranyl diphosphate + Isopentenyl diphosphate <=> Diphosphate + trans,trans-Farnesyl diphosphate (R02003, EC 2.5.1.10). Catalysed by geranylgeranyl diphosphate synthase, type II: B479_03120.
3. trans,trans-Farnesyl diphosphate + Isopentenyl diphosphate <=> Geranylgeranyl diphosphate. trans,trans-Farnesyl diphosphate + Isopentenyl diphosphate <=> Diphosphate + Geranylgeranyl diphosphate (R02061, EC 2.5.1.29). Catalysed by geranylgeranyl diphosphate synthase, type II: B479_03120.

Zeaxanthin biosynthesis, lycopene => beta-carotene => zeaxanthin (module M01045, partly present):
1. Lycopene <=> gamma-Carotene. Reaction R05341. No gene is listed for this step.
2. gamma-Carotene <=> beta-Carotene. Reaction R03824. No gene is listed for this step.
3. beta-Carotene <=> beta-Cryptoxanthin. beta-Carotene + 2 Reduced ferredoxin + H+ + Oxygen <=> beta-Cryptoxanthin + 2 Oxidized ferredoxin + H2O (R07558, EC 1.14.15.24). Catalysed by beta-carotene 3-hydroxylase: B479_13325.
4. beta-Cryptoxanthin <=> Zeaxanthin. beta-Cryptoxanthin + 2 Reduced ferredoxin + H+ + Oxygen <=> Zeaxanthin + 2 Oxidized ferredoxin + H2O (R07559, EC 1.14.15.24). Catalysed by beta-carotene 3-hydroxylase: B479_13325.

Further reactions:
- 3-Oxo-OPC8-CoA <=> OPC6-CoA. OPC6-CoA + Acetyl-CoA <=> CoA + 3-Oxo-OPC8-CoA (R07891, EC 2.3.1.16). Catalysed by acetyl-CoA acyltransferase: B479_07960, fadA (B479_08305).
- 3-Oxo-OPC6-CoA <=> OPC4-CoA. OPC4-CoA + Acetyl-CoA <=> CoA + 3-Oxo-OPC6-CoA (R07895, EC 2.3.1.16). Catalysed by acetyl-CoA acyltransferase: B479_07960, fadA.
- 3-Oxo-OPC4-CoA <=> (+)-7-Isojasmonic acid CoA. (+)-7-Isojasmonic acid CoA + Acetyl-CoA <=> CoA + 3-Oxo-OPC4-CoA (R07899, EC 2.3.1.16). Catalysed by acetyl-CoA acyltransferase: B479_07960, fadA.
- Acetyl-CoA <=> Acetoacetyl-CoA. 2 Acetyl-CoA <=> CoA + Acetoacetyl-CoA (R00238, EC 2.3.1.16, 2.3.1.9). Catalysed by acetyl-CoA C-acetyltransferase: B479_03420, B479_07960, B479_09025, B479_16030, B479_22460; acetyl-CoA acyltransferase: B479_07960, fadA.
- trans-Anhydromevalonate 5-phosphate <=> Isopentenyl phosphate. trans-Anhydromevalonate 5-phosphate <=> Isopentenyl phosphate + CO2 (R12895, EC 4.1.1.126). Catalysed by flavin prenyltransferase: B479_03245.
- 2-Phosphoglycolate <=> Glycolate. 2-Phosphoglycolate + H2O <=> Glycolate + Orthophosphate (R01334, EC 3.1.3.18). Catalysed by phosphoglycolate phosphatase: B479_00800, B479_02560, B479_07445.
- Glycolate + Oxygen <=> Glyoxylate + Hydrogen peroxide (R00475, EC 1.1.3.15). Catalysed by glycolate dehydrogenase FAD-linked subunit: B479_15975; glycolate dehydrogenase FAD-binding subunit: glcE (B479_15980); glycolate dehydrogenase iron-sulfur subunit: glcF (B479_15985).
- Hydrogen peroxide <=> Oxygen. 2 Hydrogen peroxide <=> Oxygen + 2 H2O (R00009, EC 1.11.1.6). Catalysed by catalase: katE (B479_00905), B479_02890, B479_12355.
- Glycine <=> L-Serine. 5,10-Methylenetetrahydrofolate + Glycine + H2O <=> Tetrahydrofolate + L-Serine (R00945, EC 2.1.2.1). Catalysed by glycine hydroxymethyltransferase: B479_02060, glyA (B479_03790).
- Hydroxypyruvate <=> D-Glycerate. D-Glycerate + NAD+ <=> Hydroxypyruvate + NADH + H+ (R01388, EC 1.1.1.29, 1.1.1.81). Catalysed by glycerate dehydrogenase: B479_04305; glyoxylate/hydroxypyruvate/2-ketogluconate reductase: B479_22275.
- Hydroxypyruvate <=> D-Glycerate. D-Glycerate + NADP+ <=> Hydroxypyruvate + NADPH + H+ (R01392, EC 1.1.1.79, 1.1.1.81). Catalysed by glyoxylate/hydroxypyruvate/2-ketogluconate reductase: B479_22275.
- Glycine <=> Ammonia. Glycine + Tetrahydrofolate + NAD+ <=> 5,10-Methylenetetrahydrofolate + Ammonia + CO2 + NADH + H+ (R01221, EC 1.4.1.27). Catalysed by glycine cleavage system P protein (glycine dehydrogenase): B479_05235, B479_25495; dihydrolipoyl dehydrogenase: B479_17855, B479_18925, B479_26565; glycine cleavage system T protein (aminomethyltransferase): B479_05225, gcvT (B479_25505); glycine cleavage system H protein: B479_05240, B479_25500.
- Demethylmenaquinol <=> Menaquinol. Demethylmenaquinol + S-Adenosyl-L-methionine <=> Menaquinol + S-Adenosyl-L-homocysteine (R09736, EC 2.1.1.163). Catalysed by demethylmenaquinone methyltransferase / 2-methoxy-6-polyprenyl-1,4-benzoquinol methylase: ubiE.
- 3,4-Dihydroxy-L-phenylalanine <=> 4,5-seco-Dopa. 3,4-Dihydroxy-L-phenylalanine + Oxygen <=> 4,5-seco-Dopa (R08836, EC 1.13.11.-). Catalysed by 4,5-DOPA dioxygenase extradiol: B479_07280.
- D-Fructose 6-phosphate <=> D-Mannose 6-phosphate. D-Mannose 6-phosphate <=> D-Fructose 6-phosphate (R00772, EC 5.3.1.8). Catalysed by mannose-1-phosphate guanylyltransferase / mannose-6-phosphate isomerase: B479_22205.
- D-Mannose 6-phosphate <=> D-Mannose 1-phosphate (R01818, EC 5.4.2.8). Catalysed by phosphomannomutase / phosphoglucomutase: B479_26180.
- D-Mannose 1-phosphate <=> GDP-mannose. GTP + D-Mannose 1-phosphate <=> Diphosphate + GDP-mannose (R00885, EC 2.7.7.13). Catalysed by mannose-1-phosphate guanylyltransferase / mannose-6-phosphate isomerase: B479_22205.
- Anthraniloyl-CoA <=> 2-Methylquinolin-4-ol. Anthraniloyl-CoA + 2 Malonyl-CoA <=> 2-Methylquinolin-4-ol + 3 CO2 + 3 CoA (R12049, EC 2.3.1.-). Catalysed by acyl carrier protein: acpP (B479_07485).
- Indoleglycerol phosphate <=> Indole. Indoleglycerol phosphate <=> Indole + D-Glyceraldehyde 3-phosphate (R02340, EC 4.2.1.20). Catalysed by tryptophan synthase alpha chain: trpA; tryptophan synthase beta chain: B479_00745.
- L-Methionine <=> S-Adenosyl-L-methionine. Orthophosphate + Diphosphate + S-Adenosyl-L-methionine <=> ATP + L-Methionine + H2O (R00177, EC 2.5.1.6). Catalysed by S-adenosylmethionine synthetase: B479_24295.
- L-4-Hydroxyphenylglycine + L-Arginine + L-Serine <=> Nocardicin G. 5 ATP + 3 L-4-Hydroxyphenylglycine + L-Arginine + L-Serine + H2O <=> 5 AMP + 5 Diphosphate + Nocardicin G + L-4-Hydroxyphenylglycyl-L-arginine (R10880). Catalysed by MbtH protein: B479_16220.
- L-Tryptophan <=> Tryptamine. L-Tryptophan <=> Tryptamine + CO2 (R00685, EC 4.1.1.105, 4.1.1.28). Catalysed by aromatic-L-amino-acid/L-tryptophan decarboxylase: B479_10915.
- N6-Hydroxy-L-lysine <=> N6-Acetyl-N6-hydroxy-L-lysine. Acetyl-CoA + N6-Hydroxy-L-lysine <=> CoA + N6-Acetyl-N6-hydroxy-L-lysine (R03168, EC 2.3.1.102). Catalysed by acetyl CoA:N6-hydroxylysine acetyl transferase: B479_18085.
- alpha-Carotene <=> Zeinoxanthin. alpha-Carotene + 2 Reduced ferredoxin + H+ + Oxygen <=> Zeinoxanthin + 2 Oxidized ferredoxin + H2O (R07530, EC 1.14.15.24). Catalysed by beta-carotene 3-hydroxylase: B479_13325.
- Canthaxanthin <=> Phoenicoxanthin. Canthaxanthin + 2 Reduced ferredoxin + H+ + Oxygen <=> Phoenicoxanthin + 2 Oxidized ferredoxin + H2O (R07568, EC 1.14.15.24). Catalysed by beta-carotene 3-hydroxylase: B479_13325.
- Phoenicoxanthin <=> Astaxanthin. Phoenicoxanthin + 2 Reduced ferredoxin + H+ + Oxygen <=> Astaxanthin + 2 Oxidized ferredoxin + H2O (R07572, EC 1.14.15.24). Catalysed by beta-carotene 3-hydroxylase: B479_13325.
- L-Arogenate <=> L-Phenylalanine. L-Arogenate <=> L-Phenylalanine + H2O + CO2 (R00691, EC 4.2.1.51). Catalysed by chorismate mutase / prephenate dehydratase: B479_06840.
- 3-Dehydroshikimate <=> 3,4-Dihydroxybenzoate. 3-Dehydroshikimate <=> 3,4-Dihydroxybenzoate + H2O (R01627, EC 4.2.1.118). Catalysed by 3-dehydroshikimate dehydratase: B479_10925.
- L-Glutamate + L-Cysteine => gamma-L-Glutamyl-L-cysteine. ATP + L-Glutamate + L-Cysteine <=> ADP + Orthophosphate + gamma-L-Glutamyl-L-cysteine (R00894, EC 6.3.2.2). Catalysed by glutamate---cysteine ligase: B479_01650.
- trans,trans-Farnesyl diphosphate <=> di-trans,poly-cis-Undecaprenyl diphosphate. trans,trans-Farnesyl diphosphate + 8 Isopentenyl diphosphate <=> di-trans,poly-cis-Undecaprenyl diphosphate + 8 Diphosphate (R06447, EC 2.5.1.31). Catalysed by undecaprenyl diphosphate synthase: B479_06030.
- trans,trans-Farnesyl diphosphate <=> all-trans-Octaprenyl diphosphate. trans,trans-Farnesyl diphosphate + 5 Isopentenyl diphosphate <=> all-trans-Octaprenyl diphosphate + 5 Diphosphate (R09248, EC 2.5.1.90). Catalysed by octaprenyl-diphosphate synthase: B479_03870.
- Acyl-carrier protein + Malonyl-CoA <=> Malonyl-[acyl-carrier protein]. Malonyl-CoA + Acyl-carrier protein <=> CoA + Malonyl-[acyl-carrier protein] (R01626, EC 2.3.1.39). Catalysed by [acyl-carrier-protein] S-malonyltransferase: B479_07475.
- Acetyl-CoA <=> Malonyl-CoA. ATP + Acetyl-CoA + HCO3- <=> ADP + Orthophosphate + Malonyl-CoA (R00742, EC 6.4.1.2). Catalysed by acetyl-CoA carboxylase, biotin carboxylase subunit: B479_03300; acetyl-CoA carboxylase carboxyl transferase subunit alpha: B479_06090; acetyl-CoA carboxylase carboxyl transferase subunit beta: B479_07655; acetyl-CoA carboxylase biotin carboxyl carrier protein: B479_03305.
- Acetaldehyde <=> Acetate. Acetaldehyde + NAD+ + H2O <=> Acetate + NADH + H+ (R00710, EC 1.2.1.3). Catalysed by aldehyde dehydrogenase (NAD+): B479_15820.
- Acetate <=> Acetyl-CoA. ATP + Acetate + CoA <=> AMP + Diphosphate + Acetyl-CoA (R00235, EC 6.2.1.1). Catalysed by acetyl-CoA synthetase: B479_09015, B479_19045, B479_22850.
- Propanoyl-CoA + Acetyl-CoA <=> 2-Methylacetoacetyl-CoA. Propanoyl-CoA + Acetyl-CoA <=> CoA + 2-Methylacetoacetyl-CoA (R00927, EC 2.3.1.16). Catalysed by acetyl-CoA acyltransferase: B479_07960, fadA.
- cis-beta-D-Glucosyl-2-hydroxycinnamate <=> cis-2-Hydroxycinnamate. cis-beta-D-Glucosyl-2-hydroxycinnamate + H2O <=> cis-2-Hydroxycinnamate + D-Glucose (R04998, EC 3.2.1.21). Catalysed by beta-glucosidase: B479_21365.
- Acetaldehyde <=> Acetate. Acetaldehyde + NADP+ + H2O <=> Acetate + NADPH + H+ (R00711, EC 1.2.1.-). Catalysed by aldehyde dehydrogenase: B479_03230, B479_11550.
- Malonyl-CoA <=> Dodecanoyl-[acyl-carrier protein]. Malonyl-CoA + Acetyl-CoA <=> Dodecanoyl-[acyl-carrier protein] (R11671). Catalysed by 3-oxoacyl-[acyl-carrier protein] reductase: fabG (B479_03415), fabG (B479_07205), fabG (B479_07480), B479_12060; [acyl-carrier-protein] S-malonyltransferase: B479_07475.
- 4-Hydroxybenzoyl-CoA <=> 4-Hydroxybenzoate. 4-Hydroxybenzoyl-CoA + H2O <=> 4-Hydroxybenzoate + CoA (R01301, EC 3.1.2.23). Catalysed by 4-hydroxybenzoyl-CoA thioesterase: B479_20300.
- Oxaloacetate <=> Phosphoenolpyruvate. ATP + Oxaloacetate <=> ADP + Phosphoenolpyruvate + CO2 (R00341, EC 4.1.1.49). Catalysed by phosphoenolpyruvate carboxykinase (ATP): B479_01700.
- Pyruvate <=> Phosphoenolpyruvate. ATP + Pyruvate + H2O <=> AMP + Phosphoenolpyruvate + Orthophosphate (R00199, EC 2.7.9.2). Catalysed by pyruvate, water dikinase: B479_08025.
- Pyruvate <=> Phosphoenolpyruvate. ATP + Pyruvate <=> ADP + Phosphoenolpyruvate (R00200, EC 2.7.1.40). Catalysed by pyruvate kinase: B479_18370, B479_21590.
- Pyruvate <=> Acetyl-CoA. Pyruvate + CoA + NAD+ <=> Acetyl-CoA + CO2 + NADH + H+ (R00209, EC 1.2.1.104). Catalysed by pyruvate dehydrogenase E1 component: aceE (B479_02175); dihydrolipoyl dehydrogenase: B479_17855, B479_18925, B479_26565; pyruvate dehydrogenase E2 component (dihydrolipoyllysine-residue acetyltransferase): B479_02170, B479_03275.
- 4-Coumarate <=> 4-Hydroxystyrene. 4-Coumarate <=> 4-Hydroxystyrene + CO2 (R02952, EC 4.1.1.102). Catalysed by flavin prenyltransferase: B479_03245.
- Sinapyl alcohol <=> Syringyl lignin (R03919, EC 1.11.1.21). Catalysed by catalase-peroxidase: B479_15735.
- 3,4-Dihydroxy-L-phenylalanine <=> Dopamine. 3,4-Dihydroxy-L-phenylalanine <=> Dopamine + CO2 (R02080, EC 4.1.1.28). Catalysed by aromatic-L-amino-acid/L-tryptophan decarboxylase: B479_10915.
- Dopamine <=> 3,4-Dihydroxyphenylacetaldehyde. Dopamine + H2O + Oxygen <=> 3,4-Dihydroxyphenylacetaldehyde + Ammonia + Hydrogen peroxide (R04300, EC 1.4.3.4). Catalysed by monoamine oxidase: B479_24380.
- L-Tyrosine <=> 3-(4-Hydroxyphenyl)pyruvate. L-Tyrosine + 2-Oxoglutarate <=> 3-(4-Hydroxyphenyl)pyruvate + L-Glutamate (R00734, EC 2.6.1.57, 2.6.1.9). Catalysed by histidinol-phosphate aminotransferase: B479_05140; aromatic-amino-acid transaminase: B479_07550, B479_15335.
- L-Tyrosine <=> Tyramine. L-Tyrosine <=> Tyramine + CO2 (R00736, EC 4.1.1.28). Catalysed by aromatic-L-amino-acid/L-tryptophan decarboxylase: B479_10915.
- Coniferyl alcohol <=> Guaiacyl lignin (R02596, EC 1.11.1.21). Catalysed by catalase-peroxidase: B479_15735.
- 4-Coumaryl alcohol <=> p-Hydroxyphenyl lignin (R04007, EC 1.11.1.21). Catalysed by catalase-peroxidase: B479_15735.
- Dimethylallyl diphosphate <=> tRNA containing 6-isopentenyladenosine. Dimethylallyl diphosphate + tRNA adenine <=> Diphosphate + tRNA containing 6-isopentenyladenosine (R01122, EC 2.5.1.75). Catalysed by tRNA dimethylallyltransferase: miaA (B479_23940).
- Dimethylallyl diphosphate <=> 1-Hydroxy-2-methyl-2-butenyl 4-diphosphate. Dimethylallyl diphosphate + 2 Oxidized ferredoxin + H2O <=> 1-Hydroxy-2-methyl-2-butenyl 4-diphosphate + 2 Reduced ferredoxin + 2 H+ (R08210, EC 1.17.7.4). Catalysed by 4-hydroxy-3-methylbut-2-en-1-yl diphosphate reductase: ispH.
- Menaquinone <=> Menaquinol. Menaquinone + H+ + NADH <=> Menaquinol + NAD+ (R02964, EC 1.6.5.2). Catalysed by NAD(P)H dehydrogenase (quinone): B479_12095, B479_15815, B479_16385; NAD(P)H dehydrogenase (quinone): B479_06265.
- 2,3-Dihydroxybenzoate <=> Enterochelin. 6 ATP + 3 2,3-Dihydroxybenzoate + 3 L-Serine <=> Enterochelin + 6 AMP + 6 Diphosphate (R07644, EC 6.3.2.14). Catalysed by enterobactin synthetase component D / holo-[acyl-carrier protein] synthase: B479_20465.
- Phylloquinol <=> Phylloquinone. Phylloquinone + NADH + H+ <=> Phylloquinol + NAD+ (R03816, EC 1.6.5.2). Catalysed by NAD(P)H dehydrogenase (quinone): B479_12095, B479_15815, B479_16385; NAD(P)H dehydrogenase (quinone): B479_06265.
- L-Valine <=> 3-Methyl-2-oxobutanoic acid. L-Valine + Pyruvate <=> 3-Methyl-2-oxobutanoic acid + L-Alanine (R01215, EC 2.6.1.66). Catalysed by alanine-synthesizing transaminase: B479_07295.
- L-Valine <=> 3-Methyl-2-oxobutanoic acid. L-Valine + H2O + NAD+ <=> 3-Methyl-2-oxobutanoic acid + Ammonia + NADH + H+ (R01434, EC 1.4.1.9). Catalysed by leucine dehydrogenase: B479_22345.
- L-Isoleucine <=> (S)-3-Methyl-2-oxopentanoic acid. L-Isoleucine + NAD+ + H2O <=> (S)-3-Methyl-2-oxopentanoic acid + Ammonia + NADH + H+ (R02196, EC 1.4.1.9). Catalysed by leucine dehydrogenase: B479_22345.
- 2-Oxoglutarate <=> Succinyl-CoA. 2-Oxoglutarate + CoA + NAD+ <=> Succinyl-CoA + CO2 + NADH + H+ (R08549, EC 1.2.1.105). Catalysed by 2-oxoglutarate dehydrogenase E1 component: sucA (B479_17865); dihydrolipoyl dehydrogenase: B479_17855, B479_18925, B479_26565; 2-oxoglutarate dehydrogenase E2 component (dihydrolipoamide succinyltransferase): B479_17860.
- L-Glutamate <=> 2-Oxoglutarate. 2 L-Glutamate + NADP+ <=> L-Glutamine + 2-Oxoglutarate + NADPH + H+ (R00114, EC 1.4.1.13). Catalysed by glutamate synthase (NADPH) large chain: gltB (B479_24850); glutamate synthase (NADPH) small chain: gltD (B479_24845).
- L-Glutamate <=> L-Glutamyl 5-phosphate. ATP + L-Glutamate <=> ADP + L-Glutamyl 5-phosphate (R00239, EC 2.7.2.11). Catalysed by glutamate 5-kinase: B479_03890.
- L-Glutamate <=> N-Acetyl-L-glutamate. Acetyl-CoA + L-Glutamate <=> CoA + N-Acetyl-L-glutamate (R00259, EC 2.3.1.1). Catalysed by glutamate N-acetyltransferase / amino-acid N-acetyltransferase: argJ (B479_21865); amino-acid N-acetyltransferase: B479_25460.
- N-Acetyl-L-glutamate <=> N-Acetyl-L-glutamate 5-phosphate. ATP + N-Acetyl-L-glutamate <=> ADP + N-Acetyl-L-glutamate 5-phosphate (R02649, EC 2.7.2.8). Catalysed by acetylglutamate kinase: B479_26185.
- L-Glutamate + L-Aspartate 4-semialdehyde <=> 2-Oxoglutarate + L-2,4-Diaminobutanoate (R06977, EC 2.6.1.76). Catalysed by diaminobutyrate-2-oxoglutarate transaminase: B479_13875, B479_17995.
- Uroporphyrinogen I <=> Coproporphyrinogen I. Uroporphyrinogen I <=> Coproporphyrinogen I + 4 CO2 (R04972, EC 4.1.1.37). Catalysed by uroporphyrinogen decarboxylase: hemE.
- Protoporphyrin <=> Magnesium protoporphyrin. ATP + Protoporphyrin + Magnesium cation + H2O <=> ADP + Orthophosphate + Magnesium protoporphyrin + 2 H+ (R03877, EC 6.6.1.1). Catalysed by magnesium chelatase subunit I: B479_12460.
- Heme <=> Heme O. Heme + H2O + trans,trans-Farnesyl diphosphate <=> Heme O + Diphosphate (R07411, EC 2.5.1.141). Catalysed by heme o synthase: B479_00880, B479_04550.
- Heme O <=> Heme A. Heme O + H2O + 2 Acceptor <=> Heme A + 2 Reduced acceptor (R07412, EC 1.17.99.9). Catalysed by heme a synthase: B479_00875.
- Heme <=> Biliverdin-IX-delta. Heme + 3 Reduced acceptor + 3 Oxygen <=> Biliverdin-IX-delta + CO + Fe2+ + 3 Acceptor + 3 H2O (R11816, EC 1.14.99.58). Catalysed by heme oxygenase (biliverdin-IX-beta and delta-forming): B479_05305; heme oxygenase (biliverdin-IX-beta and delta-forming): B479_21805.
- 3-Phospho-D-glycerate <=> 3-Phospho-D-glyceroyl phosphate. ATP + 3-Phospho-D-glycerate <=> ADP + 3-Phospho-D-glyceroyl phosphate (R01512, EC 2.7.2.3). Catalysed by phosphoglycerate kinase: pgk (B479_24275).
- 3-Phospho-D-glycerate <=> 3-Phosphonooxypyruvate. 3-Phospho-D-glycerate + NAD+ <=> 3-Phosphonooxypyruvate + NADH + H+ (R01513, EC 1.1.1.95). Catalysed by D-3-phosphoglycerate dehydrogenase / 2-oxoglutarate reductase: B479_25260.
- L-Serine <=> Pyruvate. L-Serine <=> Pyruvate + Ammonia (R00220, EC 4.3.1.17, 4.3.1.19). Catalysed by L-serine dehydratase: B479_01920, B479_05230, B479_13570; threonine dehydratase: B479_04030, B479_14485, B479_25230; L-serine/L-threonine ammonia-lyase: B479_14840.
- L-Serine <=> O-Phospho-L-serine. O-Phospho-L-serine + H2O <=> L-Serine + Orthophosphate (R00582, EC 3.1.3.3). Catalysed by phosphoserine phosphatase: B479_24010.
- O-Phospho-L-serine <=> 3-Phosphonooxypyruvate. O-Phospho-L-serine + 2-Oxoglutarate <=> 3-Phosphonooxypyruvate + L-Glutamate (R04173, EC 2.6.1.52). Catalysed by phosphoserine aminotransferase: B479_06835.
- L-Cystathionine <=> L-Cysteine. L-Cystathionine + H2O <=> L-Cysteine + Ammonia + 2-Oxobutanoate (R01001, EC 4.4.1.1). Catalysed by cystathionine gamma-lyase: B479_19660.
- L-Homocysteine <=> L-Methionine. 5-Methyltetrahydrofolate + L-Homocysteine <=> Tetrahydrofolate + L-Methionine (R00946, EC 2.1.1.13). Catalysed by 5-methyltetrahydrofolate--homocysteine methyltransferase: metH (B479_09710).
- 2-(2'-Methylthio)ethylmalic acid <=> 3-(2'-Methylthio)ethylmalic acid (R08620, EC 4.2.1.170). Catalysed by 3-isopropylmalate/(R)-2-methylmalate dehydratase large subunit: B479_07610.
- 2-Oxo-5-methylthiopentanoic acid <=> Homomethionine. 2-Oxo-5-methylthiopentanoic acid + L-Amino acid <=> Homomethionine + 2-Oxo acid (R08622, EC 2.6.1.-). Catalysed by branched-chain amino acid aminotransferase: B479_12445.
- L-Homocysteine <=> L-Methionine. 5-Methyltetrahydropteroyltri-L-glutamate + L-Homocysteine <=> Tetrahydropteroyltri-L-glutamate + L-Methionine (R04405, EC 2.1.1.14). Catalysed by 5-methyltetrahydropteroyltriglutamate--homocysteine methyltransferase: B479_22465.
- D-Glycerate <=> 2-Phospho-D-glycerate. D-Glycerate + ATP <=> 2-Phospho-D-glycerate + ADP (R08572, EC 2.7.1.165). Catalysed by glycerate 2-kinase: B479_13395; glycerate 2-kinase: B479_18365.
- 2-Phospho-D-glycerate <=> Phosphoenolpyruvate. 2-Phospho-D-glycerate <=> Phosphoenolpyruvate + H2O (R00658, EC 4.2.1.11). Catalysed by enolase 1/2/3: eno (B479_06110).
- 2-Phospho-D-glycerate <=> 3-Phospho-D-glycerate (R01518, EC 5.4.2.12). Catalysed by 2,3-bisphosphoglycerate-independent phosphoglycerate mutase: B479_24755.
- Ammonia <=> Carbamoyl phosphate. ATP + Ammonia + HCO3- <=> ADP + Carbamoyl phosphate + H2O (R00150, EC 2.7.2.2). Catalysed by carbamate kinase: B479_05275.
- Ammonia <=> L-Glutamine. L-Glutamine + H2O <=> L-Glutamate + Ammonia (R00256, EC 3.5.1.2, 3.5.1.38, 6.3.5.5). Catalysed by glutaminase: B479_10655; carbamoyl-phosphate synthase large subunit: carB; carbamoyl-phosphate synthase small subunit: B479_22965; glutamin-(asparagin-)ase: B479_09975.
- L-Proline <=> (S)-1-Pyrroline-5-carboxylate. L-Proline + NAD+ <=> (S)-1-Pyrroline-5-carboxylate + NADH + H+ (R01248, EC 1.5.1.2). Catalysed by pyrroline-5-carboxylate reductase: B479_24945.
- L-Proline <=> (S)-1-Pyrroline-5-carboxylate. L-Proline + NADP+ <=> (S)-1-Pyrroline-5-carboxylate + NADPH + H+ (R01251, EC 1.5.1.2). Catalysed by pyrroline-5-carboxylate reductase: B479_24945.
- L-Proline <=> (S)-1-Pyrroline-5-carboxylate. L-Proline + Quinone <=> (S)-1-Pyrroline-5-carboxylate + Hydroquinone (R01253, EC 1.5.5.2). Catalysed by RHH-type transcriptional regulator, proline utilization regulon repressor / proline dehydrogenase / delta 1-pyrroline-5-carboxylate dehydrogenase: putA (B479_24180).
- ATP + Glycerol <=> ADP + sn-Glycerol 3-phosphate (R00847, EC 2.7.1.30). Catalysed by glycerol kinase: glpK (B479_20955).
- Links D-Glyceraldehyde and D-Glycerate. D-Glyceraldehyde + NAD+ + H2O <=> D-Glycerate + NADH + H+ (R01752, EC 1.2.1.3). Catalysed by aldehyde dehydrogenase (NAD+): B479_15820.
- Links Triacylglycerol and 1,2-Diacyl-sn-glycerol. Triacylglycerol + H2O <=> 1,2-Diacyl-sn-glycerol + Fatty acid (R02250, EC 3.1.1.3). Catalysed by triacylglycerol lipase: B479_23725.
- CDP-diacylglycerol <=> Phosphatidylserine. CDP-diacylglycerol + L-Serine <=> CMP + Phosphatidylserine (R01800, EC 2.7.8.8). Catalysed by CDP-diacylglycerol---serine O-phosphatidyltransferase: pssA (B479_15730); CDP-diacylglycerol---serine O-phosphatidyltransferase: B479_22720.
- Phosphatidylserine <=> Phosphatidylethanolamine. Phosphatidylserine <=> Phosphatidylethanolamine + CO2 (R02055, EC 4.1.1.65). Catalysed by phosphatidylserine decarboxylase: psd (B479_24005).
- Phosphatidate <=> CDP-diacylglycerol. CTP + Phosphatidate <=> Diphosphate + CDP-diacylglycerol (R01799, EC 2.7.7.41). Catalysed by phosphatidate cytidylyltransferase: B479_06035, B479_22630.
- Phosphatidate <=> 1-Acyl-sn-glycerol 3-phosphate. Phosphatidate + CoA <=> 1-Acyl-sn-glycerol 3-phosphate + Acyl-CoA (R02241, EC 2.3.1.51). Catalysed by 1-acyl-sn-glycerol-3-phosphate acyltransferase: B479_00620, B479_07180.
- 1,2-Diacyl-sn-glycerol <=> Phosphatidate. ATP + 1,2-Diacyl-sn-glycerol <=> ADP + Phosphatidate (R02240, EC 2.7.1.107). Catalysed by diacylglycerol kinase (ATP): B479_06225.
- ADP <=> ATP. ATP + NDP <=> ADP + Nucleoside triphosphate (R00331, EC 2.7.4.6). Catalysed by nucleoside-diphosphate kinase: ndk (B479_04740).
- L-Glutamate 5-semialdehyde <=> L-Glutamyl 5-phosphate. L-Glutamate 5-semialdehyde + Orthophosphate + NADP+ <=> L-Glutamyl 5-phosphate + NADPH + H+ (R03313, EC 1.2.1.41). Catalysed by glutamate-5-semialdehyde dehydrogenase: proA (B479_23500).
- N-Acetyl-L-glutamate 5-semialdehyde <=> N-Acetyl-L-glutamate 5-phosphate. N-Acetyl-L-glutamate 5-semialdehyde + Orthophosphate + NADP+ <=> N-Acetyl-L-glutamate 5-phosphate + NADPH + H+ (R03443, EC 1.2.1.38). Catalysed by N-acetyl-gamma-glutamyl-phosphate reductase: argC (B479_02640), B479_15535.
- L-Ornithine <=> Putrescine. L-Ornithine <=> Putrescine + CO2 (R00670, EC 4.1.1.17). Catalysed by ornithine decarboxylase: B479_04820.
- L-Ornithine <=> L-Proline. L-Ornithine <=> L-Proline + Ammonia (R00671, EC 4.3.1.12). Catalysed by ornithine cyclodeaminase: B479_09255.
- sn-Glycerol 3-phosphate <=> Glycerone phosphate. sn-Glycerol 3-phosphate + NAD+ <=> Glycerone phosphate + NADH + H+ (R00842, EC 1.1.1.94). Catalysed by glycerol-3-phosphate dehydrogenase (NAD(P)+): gpsA (B479_17770).
- sn-Glycerol 3-phosphate <=> Glycerone phosphate. sn-Glycerol 3-phosphate + NADP+ <=> Glycerone phosphate + NADPH + H+ (R00844, EC 1.1.1.94). Catalysed by glycerol-3-phosphate dehydrogenase (NAD(P)+): gpsA.
